Pathway: Phenylalanine metabolism - Microbacterium sp. 1.5R
KEGG pathway micr00360
Organism: Microbacterium sp. 1.5R (Prokaryotes > Bacteria > Actinomycetota > Microbacterium)
Projected from a reference pathway through KEGG orthologs, so not all of it need apply to this organism.
Class: Metabolism > Amino acid metabolism

## Phenylacetate degradation, phenylaxetate => acetyl-CoA/succinyl-CoA (module M00878, partly present)
1. Phenylacetic acid => Phenylacetyl-CoA. ATP + Phenylacetic acid + CoA <=> AMP + Diphosphate + Phenylacetyl-CoA (R02539, EC 6.2.1.30). Catalysed by phenylacetate-CoA ligase: BMW26_04795.
2. Phenylacetyl-CoA => 2-(1,2-Epoxy-1,2-dihydrophenyl)acetyl-CoA. Phenylacetyl-CoA + Oxygen + NADPH + H+ <=> 2-(1,2-Epoxy-1,2-dihydrophenyl)acetyl-CoA + H2O + NADP+ (R09838, EC 1.14.13.149). Catalysed by ring-1,2-phenylacetyl-CoA epoxidase subunit PaaA: BMW26_04780; ring-1,2-phenylacetyl-CoA epoxidase subunit PaaB: BMW26_04775; ring-1,2-phenylacetyl-CoA epoxidase subunit PaaC: BMW26_04770; ring-1,2-phenylacetyl-CoA epoxidase subunit PaaD: BMW26_04765; ring-1,2-phenylacetyl-CoA epoxidase subunit PaaE: BMW26_04760.
3. 2-(1,2-Epoxy-1,2-dihydrophenyl)acetyl-CoA <=> 2-Oxepin-2(3H)-ylideneacetyl-CoA (R09837, EC 5.3.3.18). Catalysed by 2-(1,2-epoxy-1,2-dihydrophenyl)acetyl-CoA isomerase: BMW26_03930.
4. 2-Oxepin-2(3H)-ylideneacetyl-CoA => 3-Oxo-5,6-dehydrosuberyl-CoA semialdehyde. 2-Oxepin-2(3H)-ylideneacetyl-CoA + H2O <=> 3-Oxo-5,6-dehydrosuberyl-CoA semialdehyde (R09836, EC 3.3.2.12). Catalysed by oxepin-CoA hydrolase / 3-oxo-5,6-dehydrosuberyl-CoA semialdehyde dehydrogenase: BMW26_04805.
5. 3-Oxo-5,6-dehydrosuberyl-CoA semialdehyde => 3-Oxo-5,6-dehydrosuberyl-CoA. 3-Oxo-5,6-dehydrosuberyl-CoA semialdehyde + NADP+ + H2O <=> 3-Oxo-5,6-dehydrosuberyl-CoA + NADPH + H+ (R09820, EC 1.2.1.91). Catalysed by oxepin-CoA hydrolase / 3-oxo-5,6-dehydrosuberyl-CoA semialdehyde dehydrogenase: BMW26_04805.
6. 3-Oxo-5,6-dehydrosuberyl-CoA => 5-Carboxy-2-pentenoyl-CoA. 3-Oxo-5,6-dehydrosuberyl-CoA + CoA <=> 5-Carboxy-2-pentenoyl-CoA + Acetyl-CoA (R09839, EC 2.3.1.223). Catalysed by 2-(1,2-epoxy-1,2-dihydrophenyl)acetyl-CoA isomerase: BMW26_03930.
7. 5-Carboxy-2-pentenoyl-CoA => (3S)-3-Hydroxyadipyl-CoA. 5-Carboxy-2-pentenoyl-CoA + H2O <=> (3S)-3-Hydroxyadipyl-CoA (R06942, EC 4.2.1.17). Catalysed by enoyl-CoA hydratase: BMW26_15320.
8. (3S)-3-Hydroxyadipyl-CoA => 3-Oxoadipyl-CoA. (3S)-3-Hydroxyadipyl-CoA + NAD+ <=> 3-Oxoadipyl-CoA + NADH + H+ (R06941, EC 1.1.1.157). Catalysed by 3-hydroxybutyryl-CoA dehydrogenase: BMW26_04810, BMW26_07445.
9. 3-Oxoadipyl-CoA => Succinyl-CoA. Reaction R00829. No gene is listed for this step.

## Further reactions
  trans-Cinnamate => cis-3-(3-Carboxyethenyl)-3,5-cyclohexadiene-1,2-diol. trans-Cinnamate + Oxygen + NADH + H+ <=> cis-3-(3-Carboxyethenyl)-3,5-cyclohexadiene-1,2-diol + NAD+ (R06783, EC 1.14.12.19). Catalysed by 3-phenylpropionate/trans-cinnamate dioxygenase ferredoxin component: BMW26_09770.
  trans-3-Hydroxycinnamate => trans-2,3-Dihydroxycinnamate. trans-3-Hydroxycinnamate + Oxygen + NADH + H+ <=> trans-2,3-Dihydroxycinnamate + H2O + NAD+ (R06787, EC 1.14.13.127). Catalysed by 3-(3-hydroxy-phenyl)propionate hydroxylase: BMW26_14550.
  3-(3-Hydroxyphenyl)propanoic acid => 3-(2,3-Dihydroxyphenyl)propanoate. 3-(3-Hydroxyphenyl)propanoic acid + Oxygen + NADH + H+ <=> 3-(2,3-Dihydroxyphenyl)propanoate + H2O + NAD+ (R06786, EC 1.14.13.127). Catalysed by 3-(3-hydroxy-phenyl)propionate hydroxylase: BMW26_14550.
  Phenylpropanoate => cis-3-(Carboxy-ethyl)-3,5-cyclo-hexadiene-1,2-diol. Phenylpropanoate + Oxygen + NADH + H+ <=> cis-3-(Carboxy-ethyl)-3,5-cyclo-hexadiene-1,2-diol + NAD+ (R06782, EC 1.14.12.19). Catalysed by 3-phenylpropionate/trans-cinnamate dioxygenase ferredoxin component: BMW26_09770.
  Phenylacetyl-CoA => Phenylacetic acid. Phenylacetyl-CoA + H2O <=> Phenylacetic acid + CoA (R09840, EC 3.1.2.-). Catalysed by acyl-CoA thioesterase: BMW26_04800, BMW26_14580.
  Phenylpyruvate <=> L-Phenylalanine. L-Phenylalanine + 2-Oxoglutarate <=> Phenylpyruvate + L-Glutamate (R00694, EC 2.6.1.1, 2.6.1.9). Catalysed by aspartate aminotransferase: BMW26_12950; histidinol-phosphate aminotransferase: BMW26_11170, BMW26_16795.
  2-Phenylacetamide => Phenylacetic acid. 2-Phenylacetamide + H2O <=> Phenylacetic acid + Ammonia (R02540, EC 3.5.1.4). Catalysed by amidase: BMW26_13730.
  Phenethylamine <=> Phenylacetaldehyde. Phenethylamine + Oxygen + H2O <=> Phenylacetaldehyde + Ammonia + Hydrogen peroxide (R02613, EC 1.4.3.21). Catalysed by primary-amine oxidase: BMW26_04995.
